Amino sugar and nucleotide sugar metabolism in Borrelia duttonii Ly
Subsystem of 412419.20 (emmamglass/PATHGENN), a genome-scale metabolic model of Borrelia duttonii Ly. It holds 9 reactions and 9 genes.
The model file names no subsystems; reactions are grouped by the subsystem or pathway that their identifiers have in BiGG, VMH, KEGG or MetaCyc, so a group may be only a fragment of its pathway.
Identifiers like bdu:BDU_561 are KEGG genes, often of other species, which seem to stand in for this genome's matching genes.

1. Protein-N(pai)-phosphohistidine:sugar N(pai)-phosphotransferase, EC 2.7.1.69
   N-Acetylmuramate + Protein N-pros-phosphohistidine ⇌ 2-acetamido-3-O-[(1R)-1-carboxylatoethyl]-2-deoxy-6-O-phosphonato-beta-D-glucopyranose + Protein histidine  (cytosol)
   Genes: bdu:BDU_561

2. Protein-N(pai)-phosphohistidine:sugar N(pai)-phosphotransferase, EC 2.7.1.69
   N-Acetyl-beta-D-glucosamine + Protein N-pros-phosphohistidine ⇌ N-Acetyl-D-glucosamine 6-phosphate + Protein histidine  (cytosol)
   Genes: bdu:BDU_838

3. N-Acetyl-D-glucosamine-6-phosphate amidohydrolase, EC 3.5.1.25
   N-Acetyl-D-glucosamine 6-phosphate + H2O ⇌ Acetate + D-Glucosamine phosphate  (cytosol)
   Genes: bdu:BDU_152

4. D-Glucosamine-6-Phosphate Aminohydrolase (Ketol Isomerizing), EC 3.5.99.6
   H2O + D-Glucosamine phosphate ⇌ NH3 + 6-O-phosphonato-beta-D-fructofuranose  (cytosol)
   Genes: bdu:BDU_153

5. N-Acetyl-D-glucosamine 6-phosphate 2-epimerase, EC 5.1.3.9
   N-Acetyl-D-glucosamine 6-phosphate ⇌ N-Acetylmannosamine 6-phosphate  (cytosol)
   Genes: bdu:BDU_647

6. chitobiose N-acetylglucosaminohydrolase, EC 3.2.1.52
   Chitobiose + H2O ⇌ 2 N-Acetyl-beta-D-glucosamine  (cytosol)
   Genes: bdu:BDU_8 or bdu:BDU_623

7. Phosphoenolpyruvate:Udp-N-Acetyl-D-Glucosamine 1-Carboxyvinyl-Transferase, EC 2.5.1.7
   UDP-N-acetylglucosamine + Phosphoenolpyruvate → UDP-N-acetylglucosamine enolpyruvate + Phosphate  (cytosol)
   Genes: bdu:BDU_476

8. UDP-N-acetylmuramate:NADP+ oxidoreductase, EC 1.1.1.158, 1.3.1.98
   UDP-MurNAc + NADP ⇌ NADPH + H+ + UDP-N-acetylglucosamine enolpyruvate  (cytosol)
   Genes: bdu:BDU_599

9. UDP-N-acetylmuramate:NADP+ oxidoreductase, EC 1.1.1.158, 1.3.1.98
   UDP-MurNAc + NAD ⇌ NADH + H+ + UDP-N-acetylglucosamine enolpyruvate  (cytosol)
   Genes: bdu:BDU_599

Genes: bdu:BDU_561, bdu:BDU_8, bdu:BDU_623, bdu:BDU_152, bdu:BDU_476, bdu:BDU_647, bdu:BDU_599, bdu:BDU_838, bdu:BDU_153